agita_genomic (mishakula-group/Dechloromonas_agitata_GSM): acetate conversion to acetyl-CoA
Organism: an organism or community that the file does not name
3 reactions and 4 genes.

1. Acetate:CoA ligase (AMP-forming) (ACS), EC 6.2.1.1
   ATP-c0 + CoA-c0 + Acetate-c0 → PPi-c0 + H+-c0 + AMP-c0 + Acetyl-CoA-c0  (cytosol)
   Genes: NZ_KI912532_1_2342188_2344128 or NZ_KI912532_1_2902659_2904281 or NZ_KI912532_1_3363331_3361457 or NZ_KI912532_1_673582_671651

2. ATP:acetate adenylyltransferase (r0097), EC 6.2.1.1
   ATP-c0 + Acetate-c0 → PPi-c0 + Acetyl adenylate-c0  (cytosol)
   Genes: NZ_KI912532_1_2342188_2344128 or NZ_KI912532_1_2902659_2904281 or NZ_KI912532_1_3363331_3361457 or NZ_KI912532_1_673582_671651

3. acetyl adenylate:CoA acetyltransferase (r0068), EC 6.2.1.1
   CoA-c0 + Acetyl adenylate-c0 → H+-c0 + AMP-c0 + Acetyl-CoA-c0  (cytosol)
   Genes: NZ_KI912532_1_2342188_2344128 or NZ_KI912532_1_2902659_2904281 or NZ_KI912532_1_3363331_3361457 or NZ_KI912532_1_673582_671651